One subsystem of Published model iRR1083, a genome-scale metabolic model of Salmonella enterica subsp. enterica serovar Typhimurium str. LT2: 5 reactions and 5 genes.
The model file names no subsystems; reactions are grouped by the subsystem or pathway that their identifiers have in BiGG, VMH, KEGG or MetaCyc, so a group may be only a fragment of its pathway.

reaction | equation | compartment | EC | gene rule | PMID
adenosylcobinamide phosphate synthase | adenosyl cobyric acid + D 1 Aminopropan 2 ol O phosphate + ATP -> Adenosyl cobinamide phosphate + ADP + H + Phosphate | cytosol | 6.3.1.10 | cibB [STM2034] | -
precorrin 4 C1 methyltransferase | S Adenosyl L methionine + cobalt precorrin 4 -> S Adenosyl L homocysteine + cobalt precorrin 5 + H | cytosol | 2.1.1.133 | cbiF [STM2029] | -
precorrin 5 C1 methyltransferase | S Adenosyl L methionine + cobalt precorrin 5 + H2O -> Acetaldehyde + S Adenosyl L homocysteine + Cobalt precorrin 6 + H | cytosol | 2.1.1.- | cbiD [STM2032] | -
precorrin 8X methylmutase | Cobalt precorrin 8 <-> Cobyrinate | cytosol | 5.4.99.60 | cbiC [STM2033] | -
Cob II yrinate a c diamide synthase glutamine hydrolysing | 2 ATP + Cobyrinate + 2 L Glutamine + H2O -> 2 ADP + Cob II yrinate a c diamide + 2 L Glutamate + H + Diphosphate | cytosol | - | cbiA [STM2035] | -

Subsystem: Vitamins and Cofactor Biosynthesis